Phosphatidylinositol phosphate metabolism in Homo sapiens
Subsystem of blankName (saracardoso/Metabolic_Models), a genome-scale metabolic model of Homo sapiens. It holds 8 reactions and 9 genes.

- H2O + phosphatidylinositol-4,5-bisphosphate → 1-phosphatidyl-1D-myo-inositol-5-phosphate + Pi in the nucleus. Phosphatidylinositol-3,4-Bisphosphate 4-Phosphatase (EC 3.1.3.66), no gene assigned. PMID 11756679, 7556092, 7567999, 9295334, 9356448. MetaNetX MNXR102717. Closed in the default model.
- 1-phosphatidyl-1D-myo-inositol-5-phosphate + H2O → PI pool + Pi in the nucleus. Phosphatidylinositol-3,4,5-Trisphosphate 3-Phosphatase (EC 3.1.3.67), no gene assigned. PMID 7556092, 9367831. MetaNetX MNXR103512. Closed in the default model.
- H2O + PI pool → H+ + inositol + phosphatidate-LD-PI pool in the cytosol. Phospholipase D (EC 3.1.4.4), encoded by PLD2. PMID 3135804. MetaNetX MNXR103861.
- H2O + PI pool → H+ + inositol + phosphatidate-LD-PI pool in the endoplasmic reticulum. Phospholipase D (EC 3.1.4.4), encoded by PLD1. PMID 3135804. MetaNetX MNXR103861. Closed in the default model.
- H2O + phosphatidylinositol-4,5-bisphosphate ⇌ Pi + 1-phosphatidyl-1D-myo-inositol-5-phosphate in the mitochondria. Phosphatidylinositol-3,4-Bisphosphate 4-Phosphatase (EC 3.1.3.66), encoded by OXSM. PMID 11756679, 7556092, 7567999, 9295334, 9356448. MetaNetX MNXR102717.
- ATP + 1-phosphatidyl-1D-myo-inositol-5-phosphate → ADP + H+ + phosphatidylinositol-4,5-bisphosphate in the mitochondria. 1-Phosphatidylinositol 4-Kinase (EC 2.7.1.67), encoded by PI4KB or PI4KA. PMID 10358929, 11493657, 7961848, 9211928. MetaNetX MNXR102819.
- ATP + phosphatidylinositol-3,5-bisphosphate → ADP + H+ + phosphatidylinositol-3,4,5-trisphosphate in the endoplasmic reticulum. 1-Phosphatidylinositol-4-Phosphate 5-Kinase (EC 2.7.1.68), encoded by PIP4K2A or PIP4K2C or PIP4K2B. PMID 10231032, 10358929, 11493657, 9211928. MetaNetX MNXR103589. Closed in the default model.
- H2O + phosphatidylinositol-3,4,5-trisphosphate → phosphatidylinositol-3,5-bisphosphate + Pi in the endoplasmic reticulum. Phosphatidylinositol-3,4,5-Trisphosphate 3-Phosphatase (EC 3.1.3.67), encoded by TPTE2. PMID 7556092. MetaNetX MNXR103860. Closed in the default model.